Gonzalez2010_N_pharaonis_metabolism (ankueken/concordant_complexes): Porphyrin and chlorophyll metabolism
Organism: an organism or community that the file does not name
34 reactions.
The model file names no subsystems; reactions are grouped by the subsystem or pathway that their identifiers have in BiGG, VMH, KEGG or MetaCyc, so a group may be only a fragment of its pathway.

1. 5.4.1.2
   Cobalt-precorrin 8 <-> Cobyrinate  (intracellular)

2. 6.3.1.-
   2 H2O + 2 ATP + Cobyrinate + 2 L-Glutamine <-> Cob(II)yrinate a,c diamide + 2 ADP + 2 Orthophosphate + 2 L-Glutamate + 2 H+  (intracellular)

3. L-Glutamate:tRNA(Glu) ligase (AMP-forming)
   ATP + L-Glutamate + tRNA(Glu) -> Pyrophosphate + L-Glutamyl-tRNA(Glu) + AMP + H+  (intracellular)

4. 1.2.1.70
   NADPH + L-Glutamyl-tRNA(Glu) <-> NADP+ + tRNA(Glu) + (S)-4-Amino-5-oxopentanoate  (intracellular)

5. 5.4.3.8
   5-Aminolevulinate <-> (S)-4-Amino-5-oxopentanoate  (intracellular)

6. 6.3.5.10
   4 H2O + 4 ATP + Adenosyl cobyrinate a,c diamide + 4 L-Glutamine <-> Adenosyl cobyrinate hexaamide + 4 ADP + 4 Orthophosphate + 4 L-Glutamate + 4 H+  (intracellular)

7. 6.3.1.10
   Adenosyl cobyrinate hexaamide + ATP + D-1-Aminopropan-2-ol O-phosphate <-> Adenosyl cobinamide phosphate + ADP + Orthophosphate + H+  (intracellular)

8. 2.7.1.156
   Adenosyl cobinamide + GTP <-> Adenosyl cobinamide phosphate + GDP + H+  (intracellular)

9. 2.7.1.156
   Adenosyl cobinamide + ATP <-> Adenosyl cobinamide phosphate + ADP + H+  (intracellular)

10. 2.7.7.62
   Adenosyl cobinamide phosphate + GTP <-> Pyrophosphate + Adenosine-GDP-cobinamide  (intracellular)

11. 2.7.8.26
   Adenosine-GDP-cobinamide + alpha-Ribazole -> Cobamide coenzyme + GMP + H+  (intracellular)

12. 6.3.1.10
   Adenosyl cobyrinate hexaamide + 1-Aminopropan-2-ol <-> Adenosyl cobinamide + H2O  (intracellular)

13. 1.16.8.1
   Cob(II)yrinate a,c diamide + NADH <-> Cob(I)yrinate a,c diamide + NAD+ + H+  (intracellular)

14. 2.5.1.17
   Cob(I)yrinate a,c diamide + H2O + ATP <-> Pyrophosphate + Adenosyl cobyrinate a,c diamide + Orthophosphate + H+  (intracellular)

15. 1.3.1.54
   NADPH + Cobalt-precorrin 6 + H+ <-> NADP+ + Cobalt-dihydro-precorrin 6  (intracellular)

16. 4.99.1.4
   Siroheme + 2 H+ <-> Sirohydrochlorin + Iron  (intracellular)

17. 4.99.1.3
   Sirohydrochlorin + Cobalt <-> Cobalt-precorrin 2 + 2 H+  (intracellular)

18. 2.1.1.130
   S-Adenosyl-L-methionine + Cobalt-precorrin 2 + H+ <-> Cobalt-precorrin 3 + S-Adenosyl-L-homocysteine  (intracellular)

19. 2.1.1.133
   S-Adenosyl-L-methionine + Cobalt-precorrin 4 <-> Cobalt-precorrin 5 + S-Adenosyl-L-homocysteine  (intracellular)

20. 2.1.1.131
   S-Adenosyl-L-methionine + Cobalt-precorrin 3 <-> Cobalt-precorrin 4 + S-Adenosyl-L-homocysteine  (intracellular)

21. 2.1.1.107
   2 S-Adenosyl-L-methionine + Uroporphyrinogen III <-> Precorrin 2 + 2 S-Adenosyl-L-homocysteine + 2 H+  (intracellular)

22. 1.3.1.76
   NAD+ + Precorrin 2 <-> NADH + Sirohydrochlorin + H+  (intracellular)

23. -
   L-Threonine <-> L-Threonine O-3-phosphate  (intracellular)

24. 4.1.1.81
   L-Threonine O-3-phosphate + 2 H+ <-> CO2 + D-1-Aminopropan-2-ol O-phosphate  (intracellular)

25. 4.2.1.24
   2 5-Aminolevulinate <-> Porphobilinogen + 2 H2O  (intracellular)

26. 2.5.1.61
   4 Porphobilinogen + H2O <-> 4 NH3 + Hydroxymethylbilane  (intracellular)

27. 4.2.1.75
   Hydroxymethylbilane <-> H2O + Uroporphyrinogen III  (intracellular)

28. 4.1.1.37
   Uroporphyrinogen III + 4 H+ <-> Coproporphyrinogen III + 4 CO2  (intracellular)

29. 1.3.99.22
   Coproporphyrinogen III + 2 S-Adenosyl-L-methionine <-> 2 CO2 + 2 5'-Deoxyadenosine + Protoporphyrinogen IX + 2 L-Methionine  (intracellular)

30. 1.3.3.3
   Coproporphyrinogen III + Oxygen + 2 H+ <-> 2 CO2 + 2 H2O + Protoporphyrinogen IX  (intracellular)

31. 1.3.3.4
   3 Oxygen + 2 Protoporphyrinogen IX <-> 6 H2O + 2 Protoporphyrin  (intracellular)

32. 6.6.1.1
   H2O + ATP + Magnesium + Protoporphyrin <-> ADP + Orthophosphate + Magnesium protoporphyrin + 3 H+  (intracellular)

33. Nicotinate-nucleotide:dimethylbenzimidazole
   Dimethylbenzimidazole + Nicotinate D-ribonucleotide -> Nicotinate + N1-(5-Phospho-alpha-D-ribosyl)-5,6-dimethylbenzimidazole + H+  (intracellular)

34. 3.1.3.73
   H2O + N1-(5-Phospho-alpha-D-ribosyl)-5,6-dimethylbenzimidazole -> Orthophosphate + alpha-Ribazole  (intracellular)